The Consensus Genome-Scale Metabolic Model of Yeast (vttresearch/Comp2GPR): Steroid biosynthesis
Organism: Saccharomyces cerevisiae S288C
43 reactions and 19 genes.

1. acyl-CoA:sterol acyltransferase (oleoyl-CoA:episterol), ER membrane, EC 2.3.1.26
   oleoyl-CoA + episterol <-> CoA + episteryl oleate  (endoplasmic reticulum membrane)
   Genes: ARE1
   Evidence: PMID 10672016

2. acyl-CoA:sterol acyltransferase (oleoyl-CoA:ergosterol), ER membrane, EC 2.3.1.26
   oleoyl-CoA + ergosterol -> CoA + ergosteryl oleate  (endoplasmic reticulum membrane)
   Genes: ARE1 or ARE2
   Evidence: PMID 10672016
   Note: rxnDirection curated (PR #227)

3. acyl-CoA:sterol acyltransferase (oleoyl-CoA:fecosterol), ER membrane, EC 2.3.1.26
   oleoyl-CoA + fecosterol <-> CoA + fecosteryl oleate  (endoplasmic reticulum membrane)
   Genes: ARE1
   Evidence: PMID 10672016

4. acyl-CoA:sterol acyltransferase (oleoyl-CoA:lanosterol), ER membrane, EC 2.3.1.26
   oleoyl-CoA + lanosterol -> CoA + lanosteryl oleate  (endoplasmic reticulum membrane)
   Genes: ARE1
   Evidence: PMID 10672016
   Note: rxnDirection curated (PR #227)

5. acyl-CoA:sterol acyltransferase (oleoyl-CoA:zymosterol), ER membrane, EC 2.3.1.26
   oleoyl-CoA + zymosterol <-> CoA + zymosteryl oleate  (endoplasmic reticulum membrane)
   Genes: ARE1
   Evidence: PMID 10672016

6. acyl-CoA:sterol acyltransferase (palmitoleoyl-CoA:episterol), ER membrane, EC 2.3.1.26
   palmitoleoyl-CoA(4-) + episterol <-> CoA + episteryl palmitoleate  (endoplasmic reticulum membrane)
   Genes: ARE1
   Evidence: PMID 10672016

7. acyl-CoA:sterol acyltransferase (palmitoleoyl-CoA:ergosterol), ER membrane, EC 2.3.1.26
   palmitoleoyl-CoA(4-) + ergosterol <-> CoA + ergosteryl palmitoleate  (endoplasmic reticulum membrane)
   Genes: ARE1 or ARE2
   Evidence: PMID 10672016

8. acyl-CoA:sterol acyltransferase (palmitoleoyl-CoA:fecosterol), ER membrane, EC 2.3.1.26
   palmitoleoyl-CoA(4-) + fecosterol <-> CoA + fecosteryl palmitoleate  (endoplasmic reticulum membrane)
   Genes: ARE1
   Evidence: PMID 10672016

9. acyl-CoA:sterol acyltransferase (palmitoleoyl-CoA:lanosterol), ER membrane, EC 2.3.1.26
   palmitoleoyl-CoA(4-) + lanosterol <-> CoA + lanosteryl palmitoleate  (endoplasmic reticulum membrane)
   Genes: ARE1
   Evidence: PMID 10672016

10. acyl-CoA:sterol acyltransferase (palmitoleoyl-CoA:zymosterol), ER membrane, EC 2.3.1.26
   palmitoleoyl-CoA(4-) + zymosterol <-> CoA + zymosteryl palmitoleate  (endoplasmic reticulum membrane)
   Genes: ARE1
   Evidence: PMID 10672016

11. C-s24 sterol reductase, EC 1.3.1.71
   ergosta-5,7,22,24(28)-tetraen-3beta-ol + H+ + NADPH -> ergosterol + NADP(+)  (endoplasmic reticulum)
   Genes: ERG4

12. lanosterol synthase, EC 5.4.99.7
   (S)-2,3-epoxysqualene -> lanosterol  (cytoplasm)
   Genes: ERG7

13. cytochrome P450 lanosterol 14-alpha-demethylase (NADP), EC 1.14.13.70, 1.6.2.4
   2 H+ + lanosterol + 3 NADPH + 3 oxygen -> 4,4-dimethyl-5alpha-cholesta-8,14,24-trien-3beta-ol + formate + 4 H2O + 3 NADP(+)  (cytoplasm)
   Genes: NCP1
   Evidence: PMID 10622712

14. C-14 sterol reductase, EC 1.3.1.70
   4,4-dimethyl-5alpha-cholesta-8,14,24-trien-3beta-ol + H+ + NADPH -> 14-demethyllanosterol + NADP(+)  (cytoplasm)
   Genes: ERG24

15. C-4 sterol methyl oxidase (4,4-dimethylzymosterol), EC 1.14.13.72
   14-demethyllanosterol [cytoplasm] + 5 H+ [cytoplasm] + 3 oxygen [cytoplasm] + 6 Ferrocytochrome b5 [endoplasmic reticulum membrane] -> 4beta-methylzymosterol-4alpha-carboxylic acid [cytoplasm] + 4 H2O [cytoplasm] + 6 Ferricytochrome b5 [endoplasmic reticulum membrane]
   Genes: ERG25 and ERG26 and ERG27
   Note: model.S(601,217) curated (PR #222)

16. C-3 sterol dehydrogenase (4-methylzymosterol), EC 1.1.1.170
   4beta-methylzymosterol-4alpha-carboxylic acid + NAD -> 3-dehydro-4-methylzymosterol + CO2 + NADH  (cytoplasm)
   Genes: ERG25 and ERG26 and ERG27
   Note: model.S(601,211) curated (PR #222)

17. C-3 sterol keto reductase (4-methylzymosterol), EC 1.1.1.270
   3-dehydro-4-methylzymosterol + H+ + NADPH -> 4alpha-methylzymosterol + NADP(+)  (cytoplasm)
   Genes: ERG25 and ERG26 and ERG27

18. C-4 methyl sterol oxidase, EC 1.14.13.72
   4alpha-methylzymosterol + H+ + NADPH + oxygen -> H2O + NADP(+) + zymosterol intermediate 1a  (cytoplasm)
   Genes: ERG25 and ERG26 and ERG27

19. C-3 sterol dehydrogenase, EC 1.1.1.170
   NADP(+) + zymosterol intermediate 1c -> CO2 + NADPH + zymosterol intermediate 2  (cytoplasm)
   Genes: ERG25 and ERG26 and ERG27
   Evidence: PMID 22194828
   Note: model.S(601,210) curated (PR #222)

20. C-3 sterol keto reductase (zymosterol), EC 1.1.1.270
   H+ + NADPH + zymosterol intermediate 2 -> NADP(+) + zymosterol  (cytoplasm)
   Genes: ERG25 and ERG26 and ERG27

21. S-adenosyl-methionine delta-24-sterol-c-methyltransferase, EC 2.1.1.41
   S-adenosyl-L-methionine + zymosterol -> fecosterol + H+ + S-adenosyl-L-homocysteine  (cytoplasm)
   Genes: ERG6

22. C-8 sterol isomerase, EC 5.-.-.-
   fecosterol -> episterol  (cytoplasm)
   Genes: ERG2

23. C-5 sterol desaturase, EC 1.14.19.20
   episterol + H+ + NADPH + oxygen -> ergosta-5,7,24(28)-trien-3beta-ol + 2 H2O + NADP(+)  (cytoplasm)
   Genes: ERG3

24. C-22 sterol desaturase (NADP), EC 1.14.19.41
   ergosta-5,7,24(28)-trien-3beta-ol + H+ + NADPH + oxygen -> ergosta-5,7,22,24(28)-tetraen-3beta-ol + 2 H2O + NADP(+)  (cytoplasm)
   Genes: ERG5

25. cholestenol delta-isomerase, lumped reaction
   oxygen + S-adenosyl-L-methionine + zymosterol -> ergosta-5,7,22,24(28)-tetraen-3beta-ol + H+ + 2 H2O + S-adenosyl-L-homocysteine  (cytoplasm)

26. C-4 methyl sterol oxidase, EC 1.14.13.72
   H+ + NADPH + oxygen + zymosterol intermediate 1a -> 2 H2O + NADP(+) + zymosterol intermediate 1b  (cytoplasm)
   Genes: ERG25 and ERG26 and ERG27

27. C-4 methyl sterol oxidase, EC 1.14.13.72
   NADPH + oxygen + zymosterol intermediate 1b -> H2O + NADP(+) + zymosterol intermediate 1c  (cytoplasm)
   Genes: ERG25 and ERG26 and ERG27
   Evidence: PMID 22194828
   Note: model.S(601,216) curated (PR #222)

28. squalene epoxidase (NAD), EC 1.14.14.17
   H+ + NADH + oxygen + squalene -> (S)-2,3-epoxysqualene + H2O + NAD  (endoplasmic reticulum)
   Genes: ERG1
   Evidence: PMID 10622712

29. squalene epoxidase (NADP), EC 1.14.14.17
   H+ + NADPH + oxygen + squalene -> (S)-2,3-epoxysqualene + H2O + NADP(+)  (endoplasmic reticulum)
   Genes: ERG1
   Evidence: PMID 10622712

30. squalene synthase, EC 2.5.1.21
   2 farnesyl diphosphate + H+ + NADPH -> 2 diphosphate + NADP(+) + squalene  (cytoplasm)
   Genes: ERG9

31. UDP-glucose:ergosterol glucosyltransferase, EC 2.4.1.173
   ergosterol + UDP-D-glucose -> ergosterol 3-beta-D-glucoside + H+ + UDP  (cytoplasm)
   Genes: ATG26
   Evidence: PMID 10224056

32. ergosteryl ester hydrolase (16:1), lipid particle, EC 3.1.1.13
   ergosteryl palmitoleate + H2O -> ergosterol + H+ + palmitoleate  (lipid particle)
   Genes: TGL1 or YEH1
   Evidence: PMID 16835446, 14640980

33. ergosteryl ester hydrolase (18:1), lipid particle, EC 3.1.1.13
   H2O + ergosteryl oleate -> ergosterol + H+ + oleate  (lipid particle)
   Genes: TGL1 or YEH1
   Evidence: PMID 16835446, 14640980

34. episteryl ester hydrolase (16:1), lipid particle, EC 3.1.1.13
   H2O + episteryl palmitoleate -> H+ + palmitoleate + episterol  (lipid particle)
   Genes: YEH1
   Evidence: PMID 16835446

35. episteryl ester hydrolase (18:1), lipid particle, EC 3.1.1.13
   H2O + episteryl oleate -> H+ + oleate + episterol  (lipid particle)
   Genes: YEH1
   Evidence: PMID 16835446

36. fecosteryl ester hydrolase (16:1), lipid particle, EC 3.1.1.13
   H2O + fecosteryl palmitoleate -> fecosterol + H+ + palmitoleate  (lipid particle)
   Genes: YEH1
   Evidence: PMID 16835446

37. fecosteryl ester hydrolase (18:1), lipid particle, EC 3.1.1.13
   H2O + fecosteryl oleate -> fecosterol + H+ + oleate  (lipid particle)
   Genes: YEH1
   Evidence: PMID 16835446

38. lanosteryl ester hydrolase (16:1), lipid particle, EC 3.1.1.13
   H2O + lanosteryl palmitoleate -> H+ + palmitoleate + lanosterol  (lipid particle)
   Genes: YEH1
   Evidence: PMID 16835446

39. lanosteryl ester hydrolase (18:1), lipid particle, EC 3.1.1.13
   H2O + lanosteryl oleate -> H+ + oleate + lanosterol  (lipid particle)
   Genes: YEH1
   Evidence: PMID 16835446

40. zymosteryl ester hydrolase (16:1), lipid particle, EC 3.1.1.13
   H2O + zymosteryl palmitoleate -> H+ + zymosterol + palmitoleate  (lipid particle)
   Genes: YEH1
   Evidence: PMID 16835446

41. zymosteryl ester hydrolase (18:1), lipid particle, EC 3.1.1.13
   H2O + zymosteryl oleate -> H+ + zymosterol + oleate  (lipid particle)
   Genes: YEH1
   Evidence: PMID 16835446

42. zymosteryl ester hydrolase (16:1), cell envelope, EC 3.1.1.13
   H2O + zymosteryl palmitoleate -> H+ + zymosterol + palmitoleate  (cell envelope)
   Genes: YEH2
   Evidence: PMID 15632184

43. zymosteryl ester hydrolase (18:1), cell envelope, EC 3.1.1.13
   H2O + zymosteryl oleate -> H+ + zymosterol + oleate  (cell envelope)
   Genes: YEH2
   Evidence: PMID 15632184